Polyprenyl Metabolism in an organism or community that the file does not name
Subsystem of SRR9220367.asm1 (Gibbons-Lab/2021_microbiome_course_data), a genome-scale metabolic model of an organism or community that the file does not name. It holds 8 reactions and 3 genes.
The model file names no subsystems; reactions are grouped by the subsystem or pathway that their identifiers have in BiGG, VMH, KEGG or MetaCyc, so a group may be only a fragment of its pathway.

reaction | equation | compartment | EC | gene rule | PMID
HMEDS | 2-C-methyl-D-erythritol 2,4-cyclodiphosphate + 2 Reduced ferredoxin -> 2 Oxidized ferredoxin + H2O + Hmbpp c | cytosol | - | k141_17_196 | -
HMEDR | 2 H+ + Hmbpp c + NADH -> H2O + Isopentenyl diphosphate + NAD+ | cytosol | - | k141_17_109 | -
DCPDPS | Farnesyl diphosphate + 7 Isopentenyl diphosphate -> (E,E,E,E,E,E,E,Z,Z) Decaprenyl diphosphate + 7 Diphosphate | cytosol | - | - | -
UDPDPS2 | (E,E,E,E,E,E,E,Z,Z) Decaprenyl diphosphate + Isopentenyl diphosphate + H+ -> Diphosphate + Undecaprenyl diphosphate | cytosol | - | k141_17_193 | -
Decaprenyl synthase | Farnesyl diphosphate + 7 Isopentenyl diphosphate -> All trans Decaprenyl diphosphate + 7 Diphosphate | cytosol | 2.5.1.91 | k141_17_193 | -
Undecaprenyl-diphosphate synthase | All trans Decaprenyl diphosphate + Isopentenyl diphosphate + H+ -> Diphosphate + Undecaprenyl diphosphate | cytosol | - | k141_17_193 | -
IPDPUDCT | Geranylgeranyl diphosphate + 7 Isopentenyl diphosphate + H+ -> 7 Diphosphate + Undecaprenyl diphosphate | cytosol | - | k141_17_193 | -
2C-methyl-D-erythritol 2,4 cyclodiphosphate dehydratase | 2-C-methyl-D-erythritol 2,4-cyclodiphosphate + H+ -> 1-hydroxy-2-methyl-2-(E)-butenyl 4-diphosphate + H2O | cytosol | - | k141_17_196 | -

Genes: k141_17_193, k141_17_109, k141_17_196